citrate lyase activation in an organism or community that the file does not name
Subsystem of output_orthofinder_from_HS (PaulineGHG/aucomana), a genome-scale metabolic model of an organism or community that the file does not name. It holds 3 reactions and 3 genes.

1. triphosphoribosyl-dephospho-CoA synthase
   3'-dephospho-CoA + ATP -> 2'-(5''-triphospho-α-D-ribosyl)-3'-dephospho-CoA + adenine  (cytosol)
   Genes: EC042_0650

2. apo-citrate lyase phosphoribosyl-dephospho-CoA transferase
   2'-(5''-triphospho-α-D-ribosyl)-3'-dephospho-CoA + an apo [citrate-lyase acyl-carrier protein] -> a holo [citrate lyase acyl-carrier protein] + diphosphate  (cytosol)
   Genes: EC042_0651

3. [citrate (pro-3S)-lyase] ligase
   a holo [citrate lyase acyl-carrier protein] + acetate + ATP -> an acetyl-holo [citrate lyase acyl-carrier protein] + diphosphate + AMP  (cytosol)
   Genes: EC042_0654